N10-formyl-tetrahydrofolate biosynthesis in an organism or community that the file does not name
Subsystem of L_lactis_310 (DriesClose/Validation-PaRMMoSaHN), a genome-scale metabolic model of an organism or community that the file does not name. It holds 15 reactions and 5 genes.

- Homocysteine + 5-Methyltetrahydrofolate => L-Methionine + Tetrahydrofolate in the cytosol. 5-Methyltetrahydrofolate:L-homocysteine S-methyltransferase (EC 2.1.1.13), no gene assigned. KEGG R00946; MetaNetX MNXR101481.
- NAD + Tetrahydrofolate <=> H+ + NADH + Dihydrofolate in the cytosol. 5,6,7,8-Tetrahydrofolate:NAD+ oxidoreductase (EC 1.5.1.3, 1.5.1.4), encoded by MAHDIM_06550. KEGG R00936; MetaNetX MNXR97402.
- NADP + Tetrahydrofolate <=> H+ + NADPH + Dihydrofolate in the cytosol. 5,6,7,8-Tetrahydrofolate:NADP+ oxidoreductase (EC 1.5.1.3, 1.5.1.4), encoded by MAHDIM_06550. KEGG R00939; MetaNetX MNXR97401.
- NAD + Dihydrofolate <=> H+ + NADH + Folate in the cytosol. Dihydrofolate:NAD+ oxidoreductase (EC 1.5.1.3, 1.5.1.4), encoded by MAHDIM_06550. KEGG R02235; MetaNetX MNXR97399.
- H+ + NADPH + Folate => NADP + Dihydrofolate in the cytosol. Dihydrofolate:NADP+ oxidoreductase (EC 1.5.1.3, 1.5.1.4), encoded by MAHDIM_06550. KEGG R02236; MetaNetX MNXR97400.
- 2 H+ + 2 NADPH + Folate => 2 NADP + Tetrahydrofolate in the cytosol. 5,6,7,8-tetrahydrofolate:NADP+ oxidoreductase (EC 1.5.1.3, 1.5.1.4), encoded by MAHDIM_06550. KEGG R00940; MetaNetX MNXR104810.
- H2O + Glycine + 5-10-Methylenetetrahydrofolate <=> L-Serine + Tetrahydrofolate in the cytosol. 5,10-Methylenetetrahydrofolate:glycine hydroxymethyltransferase (EC 2.1.2.1), encoded by MAHDIM_03505. KEGG R00945; MetaNetX MNXR100142.
- L-Serine + H4MPT => H2O + Glycine + 5,10-Methylenetetrahydromethanopterin in the cytosol. 5,10-methylenetetrahydromethanopterin:glycine hydroxymethyltransferase (EC 2.1.2.1), encoded by MAHDIM_03505.
- 5-10-Methylenetetrahydrofolate + dUMP + FMNH2 <=> H+ + FMN + Tetrahydrofolate + dTMP in the cytosol. TMDSf (EC 2.1.1.45), encoded by MAHDIM_08370.
- 2 H+ + 2 NADH + Folate => 2 NAD + Tetrahydrofolate in the cytosol. 5,6,7,8-Tetrahydrofolate:NAD+ oxidoreductase (EC 1.5.1.3, 1.5.1.4), encoded by MAHDIM_06550. KEGG R00937; MetaNetX MNXR104809.
- NADP + 5-10-Methylenetetrahydrofolate <=> NADPH + 5-10-Methenyltetrahydrofolate in the cytosol. 5,10-methylenetetrahydrofolate:NADP+ oxidoreductase (EC 1.5.1.5), encoded by MAHDIM_05015. KEGG R01220; MetaNetX MNXR101749.
- H2O + 5-10-Methenyltetrahydrofolate <=> H+ + 10-Formyltetrahydrofolate in the cytosol. 5,10-Methenyltetrahydrofolate 5-hydrolase(decyclizing) (EC 3.5.4.9), encoded by MAHDIM_05015. KEGG R01655; MetaNetX MNXR101748.
- 5-10-Methylenetetrahydrofolate + dUMP => Dihydrofolate + dTMP in the cytosol. 5,10-Methylenetetrahydrofolate:dUMP C-methyltransferase (EC 2.1.1.45), encoded by MAHDIM_08370. KEGG R02101; MetaNetX MNXR104889.
- ATP + 5-Formyltetrahydrofolate => Phosphate + ADP + 5-10-Methenyltetrahydrofolate in the cytosol. 5-Formyltetrahydrofolate cyclo-ligase (ADP-forming) (EC 6.3.3.2), no gene assigned. KEGG R02301; MetaNetX MNXR99668.
- 5-Methyltetrahydropteroyltri-L-glutamate + Selenohomocysteine <=> Tetrahydropteroyltri-L-glutamate + Selenomethionine in the cytosol. 5-methyltetrahydropteroyltri-L-glutamate:L-selenohomocysteine Se-methyltransferase (EC 2.1.1.14), encoded by MAHDIM_07165.

Genes: MAHDIM_06550, MAHDIM_03505, MAHDIM_05015, MAHDIM_08370, MAHDIM_07165